Model Exported from COBRA Toolbox (emilpaulitz/PCM): Lightreactions (part 37 of 52)
Organism: an organism or community that the file does not name
1629 reactions and 110 genes.

- 2 H2O, water [chloroplast] + 4 H+, proton [chloroplast] + 4 Photon [chloroplast] + 2 Plastoquinone-9 [chloroplast] + 0.0101535 prot_G00236 [chloroplast] + 0.00851752 prot_G00247 [chloroplast] + 0.0043989 prot_G00294 [chloroplast] + 0.00585607 prot_G00357 [chloroplast] + 0.00411388 prot_G00602 [chloroplast] + 0.00354605 prot_G00645 [chloroplast] + 0.00334461 prot_G00899 [chloroplast] + 0.0105954 prot_G00948 [chloroplast] + 0.00721216 prot_G00996 [chloroplast] + 0.0170967 prot_G01606 [chloroplast] + 0.0118793 prot_G01662 [chloroplast] + 0.0033811 prot_G01673 [chloroplast] + 0.0266649 prot_G01748 [chloroplast] + 0.0144323 prot_P56761 [chloroplast] + 0.00342562 prot_P56779 [chloroplast] + 0.00150243 prot_P56781 [chloroplast] + 0.0025454 prot_P56782 [chloroplast] + 0.00239724 prot_P56790 [chloroplast] + 0.00163125 prot_P60129 [chloroplast] + 0.00139477 prot_P61839 [chloroplast] + 0.00161446 prot_P62095 [chloroplast] + 0.00152104 prot_P62100 [chloroplast] + 0.00138054 prot_P62109 [chloroplast] + 0.00172321 prot_P62113 [chloroplast] -> O2, oxygen [chloroplast] + 4 H+, proton [thylakoidLumen] + 2 Plastoquinol-9 [chloroplast]. photosystem II (EC 1.10.3.9), encoded by ATSah_0_CG10150 and ATSah_0_CG10210 and ATSah_0_CG11090 and ATSah_0_CG11100 and ATSah_0_1G15510 and ATSah_0_1G42560 and ATSah_0_1G60130 and ATSah_0_1G70900 and ATSah_0_2G15380 and ATSah_0_2G30860 and ATSah_0_3G30240 and ATSah_0_3G46130 and ATSah_0_4G29200 and AtCg00070 and AtCg00080 and AtCg00220 and AtCg00270 and AtCg00300 and AtCg00550 and AtCg00560 and AtCg00570 and AtCg00580 and AtCg00690 and AtCg00700.
- 2 H2O, water [chloroplast] + 4 H+, proton [chloroplast] + 4 Photon [chloroplast] + 2 Plastoquinone-9 [chloroplast] + 0.0101535 prot_G00236 [chloroplast] + 0.00851752 prot_G00247 [chloroplast] + 0.0043989 prot_G00294 [chloroplast] + 0.00585607 prot_G00357 [chloroplast] + 0.00411388 prot_G00602 [chloroplast] + 0.00354605 prot_G00645 [chloroplast] + 0.00334461 prot_G00899 [chloroplast] + 0.0105954 prot_G00948 [chloroplast] + 0.00721216 prot_G00996 [chloroplast] + 0.0118793 prot_G01662 [chloroplast] + 0.0033811 prot_G01701 [chloroplast] + 0.0170967 prot_G01712 [chloroplast] + 0.0266649 prot_G01722 [chloroplast] + 0.0144323 prot_P56761 [chloroplast] + 0.00342562 prot_P56779 [chloroplast] + 0.00150243 prot_P56781 [chloroplast] + 0.0025454 prot_P56782 [chloroplast] + 0.00239724 prot_P56790 [chloroplast] + 0.00163125 prot_P60129 [chloroplast] + 0.00139477 prot_P61839 [chloroplast] + 0.00161446 prot_P62095 [chloroplast] + 0.00152104 prot_P62100 [chloroplast] + 0.00138054 prot_P62109 [chloroplast] + 0.00172321 prot_P62113 [chloroplast] -> O2, oxygen [chloroplast] + 4 H+, proton [thylakoidLumen] + 2 Plastoquinol-9 [chloroplast]. photosystem II (EC 1.10.3.9), encoded by ATSah_0_CG10150 and ATSah_0_CG10620 and ATSah_0_CG10880 and ATSah_0_CG10890 and ATSah_0_1G15510 and ATSah_0_1G42560 and ATSah_0_1G60130 and ATSah_0_1G70900 and ATSah_0_2G15380 and ATSah_0_2G30860 and ATSah_0_3G30240 and ATSah_0_3G46130 and ATSah_0_4G29200 and AtCg00070 and AtCg00080 and AtCg00220 and AtCg00270 and AtCg00300 and AtCg00550 and AtCg00560 and AtCg00570 and AtCg00580 and AtCg00690 and AtCg00700.
- 2 H2O, water [chloroplast] + 4 H+, proton [chloroplast] + 4 Photon [chloroplast] + 2 Plastoquinone-9 [chloroplast] + 0.0101535 prot_G00236 [chloroplast] + 0.00851752 prot_G00247 [chloroplast] + 0.0043989 prot_G00294 [chloroplast] + 0.00585607 prot_G00357 [chloroplast] + 0.00411388 prot_G00602 [chloroplast] + 0.00354605 prot_G00645 [chloroplast] + 0.00334461 prot_G00899 [chloroplast] + 0.0105954 prot_G00948 [chloroplast] + 0.00721216 prot_G00996 [chloroplast] + 0.0170967 prot_G01606 [chloroplast] + 0.0115563 prot_G01681 [chloroplast] + 0.0033811 prot_G01701 [chloroplast] + 0.0266649 prot_G01748 [chloroplast] + 0.0144323 prot_P56761 [chloroplast] + 0.00342562 prot_P56779 [chloroplast] + 0.00150243 prot_P56781 [chloroplast] + 0.0025454 prot_P56782 [chloroplast] + 0.00239724 prot_P56790 [chloroplast] + 0.00163125 prot_P60129 [chloroplast] + 0.00139477 prot_P61839 [chloroplast] + 0.00161446 prot_P62095 [chloroplast] + 0.00152104 prot_P62100 [chloroplast] + 0.00138054 prot_P62109 [chloroplast] + 0.00172321 prot_P62113 [chloroplast] -> O2, oxygen [chloroplast] + 4 H+, proton [thylakoidLumen] + 2 Plastoquinol-9 [chloroplast]. photosystem II (EC 1.10.3.9), encoded by ATSah_0_CG10210 and ATSah_0_CG10340 and ATSah_0_CG10890 and ATSah_0_CG11090 and ATSah_0_1G15510 and ATSah_0_1G42560 and ATSah_0_1G60130 and ATSah_0_1G70900 and ATSah_0_2G15380 and ATSah_0_2G30860 and ATSah_0_3G30240 and ATSah_0_3G46130 and ATSah_0_4G29200 and AtCg00070 and AtCg00080 and AtCg00220 and AtCg00270 and AtCg00300 and AtCg00550 and AtCg00560 and AtCg00570 and AtCg00580 and AtCg00690 and AtCg00700.
- 2 H2O, water [chloroplast] + 4 H+, proton [chloroplast] + 4 Photon [chloroplast] + 2 Plastoquinone-9 [chloroplast] + 0.0101535 prot_G00236 [chloroplast] + 0.00851752 prot_G00247 [chloroplast] + 0.0043989 prot_G00294 [chloroplast] + 0.00585607 prot_G00357 [chloroplast] + 0.00411388 prot_G00602 [chloroplast] + 0.00354605 prot_G00645 [chloroplast] + 0.00334461 prot_G00899 [chloroplast] + 0.0105954 prot_G00948 [chloroplast] + 0.00721216 prot_G00996 [chloroplast] + 0.0033811 prot_G01673 [chloroplast] + 0.0115563 prot_G01681 [chloroplast] + 0.0170967 prot_G01712 [chloroplast] + 0.0266649 prot_G01748 [chloroplast] + 0.0144323 prot_P56761 [chloroplast] + 0.00342562 prot_P56779 [chloroplast] + 0.00150243 prot_P56781 [chloroplast] + 0.0025454 prot_P56782 [chloroplast] + 0.00239724 prot_P56790 [chloroplast] + 0.00163125 prot_P60129 [chloroplast] + 0.00139477 prot_P61839 [chloroplast] + 0.00161446 prot_P62095 [chloroplast] + 0.00152104 prot_P62100 [chloroplast] + 0.00138054 prot_P62109 [chloroplast] + 0.00172321 prot_P62113 [chloroplast] -> O2, oxygen [chloroplast] + 4 H+, proton [thylakoidLumen] + 2 Plastoquinol-9 [chloroplast]. photosystem II (EC 1.10.3.9), encoded by ATSah_0_CG10210 and ATSah_0_CG10340 and ATSah_0_CG10880 and ATSah_0_CG11100 and ATSah_0_1G15510 and ATSah_0_1G42560 and ATSah_0_1G60130 and ATSah_0_1G70900 and ATSah_0_2G15380 and ATSah_0_2G30860 and ATSah_0_3G30240 and ATSah_0_3G46130 and ATSah_0_4G29200 and AtCg00070 and AtCg00080 and AtCg00220 and AtCg00270 and AtCg00300 and AtCg00550 and AtCg00560 and AtCg00570 and AtCg00580 and AtCg00690 and AtCg00700.
- 2 H2O, water [chloroplast] + 4 H+, proton [chloroplast] + 4 Photon [chloroplast] + 2 Plastoquinone-9 [chloroplast] + 0.0101535 prot_G00236 [chloroplast] + 0.00851752 prot_G00247 [chloroplast] + 0.0043989 prot_G00294 [chloroplast] + 0.00585607 prot_G00357 [chloroplast] + 0.00411388 prot_G00602 [chloroplast] + 0.00354605 prot_G00645 [chloroplast] + 0.00334461 prot_G00899 [chloroplast] + 0.0105954 prot_G00948 [chloroplast] + 0.00721216 prot_G00996 [chloroplast] + 0.0170967 prot_G01637 [chloroplast] + 0.0033811 prot_G01701 [chloroplast] + 0.0118793 prot_G01704 [chloroplast] + 0.0266649 prot_G01722 [chloroplast] + 0.0144323 prot_P56761 [chloroplast] + 0.00342562 prot_P56779 [chloroplast] + 0.00150243 prot_P56781 [chloroplast] + 0.0025454 prot_P56782 [chloroplast] + 0.00239724 prot_P56790 [chloroplast] + 0.00163125 prot_P60129 [chloroplast] + 0.00139477 prot_P61839 [chloroplast] + 0.00161446 prot_P62095 [chloroplast] + 0.00152104 prot_P62100 [chloroplast] + 0.00138054 prot_P62109 [chloroplast] + 0.00172321 prot_P62113 [chloroplast] -> O2, oxygen [chloroplast] + 4 H+, proton [thylakoidLumen] + 2 Plastoquinol-9 [chloroplast]. photosystem II (EC 1.10.3.9), encoded by ATSah_0_CG10040 and ATSah_0_CG10620 and ATSah_0_CG10890 and ATSah_0_CG10980 and ATSah_0_1G15510 and ATSah_0_1G42560 and ATSah_0_1G60130 and ATSah_0_1G70900 and ATSah_0_2G15380 and ATSah_0_2G30860 and ATSah_0_3G30240 and ATSah_0_3G46130 and ATSah_0_4G29200 and AtCg00070 and AtCg00080 and AtCg00220 and AtCg00270 and AtCg00300 and AtCg00550 and AtCg00560 and AtCg00570 and AtCg00580 and AtCg00690 and AtCg00700.
- 2 H2O, water [chloroplast] + 4 H+, proton [chloroplast] + 4 Photon [chloroplast] + 2 Plastoquinone-9 [chloroplast] + 0.0101535 prot_G00236 [chloroplast] + 0.00851752 prot_G00247 [chloroplast] + 0.0043989 prot_G00294 [chloroplast] + 0.00585607 prot_G00357 [chloroplast] + 0.00411388 prot_G00602 [chloroplast] + 0.00354605 prot_G00645 [chloroplast] + 0.00334461 prot_G00899 [chloroplast] + 0.0105954 prot_G00948 [chloroplast] + 0.00721216 prot_G00996 [chloroplast] + 0.0033811 prot_G01591 [chloroplast] + 0.0118793 prot_G01704 [chloroplast] + 0.0170967 prot_G01712 [chloroplast] + 0.0266649 prot_G01722 [chloroplast] + 0.0144323 prot_P56761 [chloroplast] + 0.00342562 prot_P56779 [chloroplast] + 0.00150243 prot_P56781 [chloroplast] + 0.0025454 prot_P56782 [chloroplast] + 0.00239724 prot_P56790 [chloroplast] + 0.00163125 prot_P60129 [chloroplast] + 0.00139477 prot_P61839 [chloroplast] + 0.00161446 prot_P62095 [chloroplast] + 0.00152104 prot_P62100 [chloroplast] + 0.00138054 prot_P62109 [chloroplast] + 0.00172321 prot_P62113 [chloroplast] -> O2, oxygen [chloroplast] + 4 H+, proton [thylakoidLumen] + 2 Plastoquinol-9 [chloroplast]. photosystem II (EC 1.10.3.9), encoded by ATSah_0_CG10040 and ATSah_0_CG10620 and ATSah_0_CG10880 and ATSah_0_CG10990 and ATSah_0_1G15510 and ATSah_0_1G42560 and ATSah_0_1G60130 and ATSah_0_1G70900 and ATSah_0_2G15380 and ATSah_0_2G30860 and ATSah_0_3G30240 and ATSah_0_3G46130 and ATSah_0_4G29200 and AtCg00070 and AtCg00080 and AtCg00220 and AtCg00270 and AtCg00300 and AtCg00550 and AtCg00560 and AtCg00570 and AtCg00580 and AtCg00690 and AtCg00700.
- 2 H2O, water [chloroplast] + 4 H+, proton [chloroplast] + 4 Photon [chloroplast] + 2 Plastoquinone-9 [chloroplast] + 0.0101535 prot_G00236 [chloroplast] + 0.00851752 prot_G00247 [chloroplast] + 0.0043989 prot_G00294 [chloroplast] + 0.00585607 prot_G00357 [chloroplast] + 0.00411388 prot_G00602 [chloroplast] + 0.00354605 prot_G00645 [chloroplast] + 0.00334461 prot_G00899 [chloroplast] + 0.0105954 prot_G00948 [chloroplast] + 0.00721216 prot_G00996 [chloroplast] + 0.0033811 prot_G01591 [chloroplast] + 0.0170967 prot_G01637 [chloroplast] + 0.0115563 prot_G01681 [chloroplast] + 0.0266649 prot_G01748 [chloroplast] + 0.0144323 prot_P56761 [chloroplast] + 0.00342562 prot_P56779 [chloroplast] + 0.00150243 prot_P56781 [chloroplast] + 0.0025454 prot_P56782 [chloroplast] + 0.00239724 prot_P56790 [chloroplast] + 0.00163125 prot_P60129 [chloroplast] + 0.00139477 prot_P61839 [chloroplast] + 0.00161446 prot_P62095 [chloroplast] + 0.00152104 prot_P62100 [chloroplast] + 0.00138054 prot_P62109 [chloroplast] + 0.00172321 prot_P62113 [chloroplast] -> O2, oxygen [chloroplast] + 4 H+, proton [thylakoidLumen] + 2 Plastoquinol-9 [chloroplast]. photosystem II (EC 1.10.3.9), encoded by ATSah_0_CG10210 and ATSah_0_CG10340 and ATSah_0_CG10980 and ATSah_0_CG10990 and ATSah_0_1G15510 and ATSah_0_1G42560 and ATSah_0_1G60130 and ATSah_0_1G70900 and ATSah_0_2G15380 and ATSah_0_2G30860 and ATSah_0_3G30240 and ATSah_0_3G46130 and ATSah_0_4G29200 and AtCg00070 and AtCg00080 and AtCg00220 and AtCg00270 and AtCg00300 and AtCg00550 and AtCg00560 and AtCg00570 and AtCg00580 and AtCg00690 and AtCg00700.
- 2 H2O, water [chloroplast] + 4 H+, proton [chloroplast] + 4 Photon [chloroplast] + 2 Plastoquinone-9 [chloroplast] + 0.0101535 prot_G00236 [chloroplast] + 0.00851752 prot_G00247 [chloroplast] + 0.0043989 prot_G00294 [chloroplast] + 0.00585607 prot_G00357 [chloroplast] + 0.00411388 prot_G00602 [chloroplast] + 0.00354605 prot_G00645 [chloroplast] + 0.00334461 prot_G00899 [chloroplast] + 0.00721216 prot_G00996 [chloroplast] + 0.0106338 prot_G01424 [chloroplast] + 0.0266649 prot_G01579 [chloroplast] + 0.0033811 prot_G01673 [chloroplast] + 0.0118793 prot_G01693 [chloroplast] + 0.0170967 prot_G01712 [chloroplast] + 0.0144323 prot_P56761 [chloroplast] + 0.00342562 prot_P56779 [chloroplast] + 0.00150243 prot_P56781 [chloroplast] + 0.0025454 prot_P56782 [chloroplast] + 0.00239724 prot_P56790 [chloroplast] + 0.00163125 prot_P60129 [chloroplast] + 0.00139477 prot_P61839 [chloroplast] + 0.00161446 prot_P62095 [chloroplast] + 0.00152104 prot_P62100 [chloroplast] + 0.00138054 prot_P62109 [chloroplast] + 0.00172321 prot_P62113 [chloroplast] -> O2, oxygen [chloroplast] + 4 H+, proton [thylakoidLumen] + 2 Plastoquinol-9 [chloroplast]. photosystem II (EC 1.10.3.9), encoded by ATSah_0_CG10480 and ATSah_0_CG10880 and ATSah_0_CG11100 and ATSah_0_CG11420 and ATSah_0_1G15510 and ATSah_0_1G42560 and ATSah_0_1G60130 and ATSah_0_1G70900 and ATSah_0_2G15380 and ATSah_0_2G30860 and ATSah_0_3G30240 and ATSah_0_4G29200 and ATSah_0_5G64760 and AtCg00070 and AtCg00080 and AtCg00220 and AtCg00270 and AtCg00300 and AtCg00550 and AtCg00560 and AtCg00570 and AtCg00580 and AtCg00690 and AtCg00700.
- 2 H2O, water [chloroplast] + 4 H+, proton [chloroplast] + 4 Photon [chloroplast] + 2 Plastoquinone-9 [chloroplast] + 0.0101535 prot_G00236 [chloroplast] + 0.00851752 prot_G00247 [chloroplast] + 0.0043989 prot_G00294 [chloroplast] + 0.00585607 prot_G00357 [chloroplast] + 0.00411388 prot_G00602 [chloroplast] + 0.00354605 prot_G00645 [chloroplast] + 0.00334461 prot_G00899 [chloroplast] + 0.0105954 prot_G00948 [chloroplast] + 0.00721216 prot_G00996 [chloroplast] + 0.0266649 prot_G01579 [chloroplast] + 0.0170967 prot_G01637 [chloroplast] + 0.0118793 prot_G01662 [chloroplast] + 0.0033811 prot_G01701 [chloroplast] + 0.0144323 prot_P56761 [chloroplast] + 0.00342562 prot_P56779 [chloroplast] + 0.00150243 prot_P56781 [chloroplast] + 0.0025454 prot_P56782 [chloroplast] + 0.00239724 prot_P56790 [chloroplast] + 0.00163125 prot_P60129 [chloroplast] + 0.00139477 prot_P61839 [chloroplast] + 0.00161446 prot_P62095 [chloroplast] + 0.00152104 prot_P62100 [chloroplast] + 0.00138054 prot_P62109 [chloroplast] + 0.00172321 prot_P62113 [chloroplast] -> O2, oxygen [chloroplast] + 4 H+, proton [thylakoidLumen] + 2 Plastoquinol-9 [chloroplast]. photosystem II (EC 1.10.3.9), encoded by ATSah_0_CG10150 and ATSah_0_CG10480 and ATSah_0_CG10890 and ATSah_0_CG10980 and ATSah_0_1G15510 and ATSah_0_1G42560 and ATSah_0_1G60130 and ATSah_0_1G70900 and ATSah_0_2G15380 and ATSah_0_2G30860 and ATSah_0_3G30240 and ATSah_0_3G46130 and ATSah_0_4G29200 and AtCg00070 and AtCg00080 and AtCg00220 and AtCg00270 and AtCg00300 and AtCg00550 and AtCg00560 and AtCg00570 and AtCg00580 and AtCg00690 and AtCg00700.
- 2 H2O, water [chloroplast] + 4 H+, proton [chloroplast] + 4 Photon [chloroplast] + 2 Plastoquinone-9 [chloroplast] + 0.0101535 prot_G00236 [chloroplast] + 0.00851752 prot_G00247 [chloroplast] + 0.0043989 prot_G00294 [chloroplast] + 0.00585607 prot_G00357 [chloroplast] + 0.00411388 prot_G00602 [chloroplast] + 0.00354605 prot_G00645 [chloroplast] + 0.00334461 prot_G00899 [chloroplast] + 0.0105954 prot_G00948 [chloroplast] + 0.00721216 prot_G00996 [chloroplast] + 0.0266649 prot_G01579 [chloroplast] + 0.0033811 prot_G01591 [chloroplast] + 0.0118793 prot_G01662 [chloroplast] + 0.0170967 prot_G01712 [chloroplast] + 0.0144323 prot_P56761 [chloroplast] + 0.00342562 prot_P56779 [chloroplast] + 0.00150243 prot_P56781 [chloroplast] + 0.0025454 prot_P56782 [chloroplast] + 0.00239724 prot_P56790 [chloroplast] + 0.00163125 prot_P60129 [chloroplast] + 0.00139477 prot_P61839 [chloroplast] + 0.00161446 prot_P62095 [chloroplast] + 0.00152104 prot_P62100 [chloroplast] + 0.00138054 prot_P62109 [chloroplast] + 0.00172321 prot_P62113 [chloroplast] -> O2, oxygen [chloroplast] + 4 H+, proton [thylakoidLumen] + 2 Plastoquinol-9 [chloroplast]. photosystem II (EC 1.10.3.9), encoded by ATSah_0_CG10150 and ATSah_0_CG10480 and ATSah_0_CG10880 and ATSah_0_CG10990 and ATSah_0_1G15510 and ATSah_0_1G42560 and ATSah_0_1G60130 and ATSah_0_1G70900 and ATSah_0_2G15380 and ATSah_0_2G30860 and ATSah_0_3G30240 and ATSah_0_3G46130 and ATSah_0_4G29200 and AtCg00070 and AtCg00080 and AtCg00220 and AtCg00270 and AtCg00300 and AtCg00550 and AtCg00560 and AtCg00570 and AtCg00580 and AtCg00690 and AtCg00700.
- 2 H2O, water [chloroplast] + 4 H+, proton [chloroplast] + 4 Photon [chloroplast] + 2 Plastoquinone-9 [chloroplast] + 0.0101535 prot_G00236 [chloroplast] + 0.00851752 prot_G00247 [chloroplast] + 0.0043989 prot_G00294 [chloroplast] + 0.00585607 prot_G00357 [chloroplast] + 0.00411388 prot_G00602 [chloroplast] + 0.00354605 prot_G00645 [chloroplast] + 0.00334461 prot_G00899 [chloroplast] + 0.0105954 prot_G00948 [chloroplast] + 0.00721216 prot_G00996 [chloroplast] + 0.0266649 prot_G01579 [chloroplast] + 0.0170967 prot_G01606 [chloroplast] + 0.0033811 prot_G01701 [chloroplast] + 0.0118793 prot_G01704 [chloroplast] + 0.0144323 prot_P56761 [chloroplast] + 0.00342562 prot_P56779 [chloroplast] + 0.00150243 prot_P56781 [chloroplast] + 0.0025454 prot_P56782 [chloroplast] + 0.00239724 prot_P56790 [chloroplast] + 0.00163125 prot_P60129 [chloroplast] + 0.00139477 prot_P61839 [chloroplast] + 0.00161446 prot_P62095 [chloroplast] + 0.00152104 prot_P62100 [chloroplast] + 0.00138054 prot_P62109 [chloroplast] + 0.00172321 prot_P62113 [chloroplast] -> O2, oxygen [chloroplast] + 4 H+, proton [thylakoidLumen] + 2 Plastoquinol-9 [chloroplast]. photosystem II (EC 1.10.3.9), encoded by ATSah_0_CG10040 and ATSah_0_CG10480 and ATSah_0_CG10890 and ATSah_0_CG11090 and ATSah_0_1G15510 and ATSah_0_1G42560 and ATSah_0_1G60130 and ATSah_0_1G70900 and ATSah_0_2G15380 and ATSah_0_2G30860 and ATSah_0_3G30240 and ATSah_0_3G46130 and ATSah_0_4G29200 and AtCg00070 and AtCg00080 and AtCg00220 and AtCg00270 and AtCg00300 and AtCg00550 and AtCg00560 and AtCg00570 and AtCg00580 and AtCg00690 and AtCg00700.
- 2 H2O, water [chloroplast] + 4 H+, proton [chloroplast] + 4 Photon [chloroplast] + 2 Plastoquinone-9 [chloroplast] + 0.0101535 prot_G00236 [chloroplast] + 0.00851752 prot_G00247 [chloroplast] + 0.0043989 prot_G00294 [chloroplast] + 0.00585607 prot_G00357 [chloroplast] + 0.00411388 prot_G00602 [chloroplast] + 0.00354605 prot_G00645 [chloroplast] + 0.00334461 prot_G00899 [chloroplast] + 0.0105954 prot_G00948 [chloroplast] + 0.00721216 prot_G00996 [chloroplast] + 0.0266649 prot_G01579 [chloroplast] + 0.0033811 prot_G01673 [chloroplast] + 0.0118793 prot_G01704 [chloroplast] + 0.0170967 prot_G01712 [chloroplast] + 0.0144323 prot_P56761 [chloroplast] + 0.00342562 prot_P56779 [chloroplast] + 0.00150243 prot_P56781 [chloroplast] + 0.0025454 prot_P56782 [chloroplast] + 0.00239724 prot_P56790 [chloroplast] + 0.00163125 prot_P60129 [chloroplast] + 0.00139477 prot_P61839 [chloroplast] + 0.00161446 prot_P62095 [chloroplast] + 0.00152104 prot_P62100 [chloroplast] + 0.00138054 prot_P62109 [chloroplast] + 0.00172321 prot_P62113 [chloroplast] -> O2, oxygen [chloroplast] + 4 H+, proton [thylakoidLumen] + 2 Plastoquinol-9 [chloroplast]. photosystem II (EC 1.10.3.9), encoded by ATSah_0_CG10040 and ATSah_0_CG10480 and ATSah_0_CG10880 and ATSah_0_CG11100 and ATSah_0_1G15510 and ATSah_0_1G42560 and ATSah_0_1G60130 and ATSah_0_1G70900 and ATSah_0_2G15380 and ATSah_0_2G30860 and ATSah_0_3G30240 and ATSah_0_3G46130 and ATSah_0_4G29200 and AtCg00070 and AtCg00080 and AtCg00220 and AtCg00270 and AtCg00300 and AtCg00550 and AtCg00560 and AtCg00570 and AtCg00580 and AtCg00690 and AtCg00700.
- 2 H2O, water [chloroplast] + 4 H+, proton [chloroplast] + 4 Photon [chloroplast] + 2 Plastoquinone-9 [chloroplast] + 0.0101535 prot_G00236 [chloroplast] + 0.00851752 prot_G00247 [chloroplast] + 0.0043989 prot_G00294 [chloroplast] + 0.00585607 prot_G00357 [chloroplast] + 0.00411388 prot_G00602 [chloroplast] + 0.00354605 prot_G00645 [chloroplast] + 0.00334461 prot_G00899 [chloroplast] + 0.0105954 prot_G00948 [chloroplast] + 0.00721216 prot_G00996 [chloroplast] + 0.0266649 prot_G01579 [chloroplast] + 0.0033811 prot_G01591 [chloroplast] + 0.0170967 prot_G01637 [chloroplast] + 0.0118793 prot_G01704 [chloroplast] + 0.0144323 prot_P56761 [chloroplast] + 0.00342562 prot_P56779 [chloroplast] + 0.00150243 prot_P56781 [chloroplast] + 0.0025454 prot_P56782 [chloroplast] + 0.00239724 prot_P56790 [chloroplast] + 0.00163125 prot_P60129 [chloroplast] + 0.00139477 prot_P61839 [chloroplast] + 0.00161446 prot_P62095 [chloroplast] + 0.00152104 prot_P62100 [chloroplast] + 0.00138054 prot_P62109 [chloroplast] + 0.00172321 prot_P62113 [chloroplast] -> O2, oxygen [chloroplast] + 4 H+, proton [thylakoidLumen] + 2 Plastoquinol-9 [chloroplast]. photosystem II (EC 1.10.3.9), encoded by ATSah_0_CG10040 and ATSah_0_CG10480 and ATSah_0_CG10980 and ATSah_0_CG10990 and ATSah_0_1G15510 and ATSah_0_1G42560 and ATSah_0_1G60130 and ATSah_0_1G70900 and ATSah_0_2G15380 and ATSah_0_2G30860 and ATSah_0_3G30240 and ATSah_0_3G46130 and ATSah_0_4G29200 and AtCg00070 and AtCg00080 and AtCg00220 and AtCg00270 and AtCg00300 and AtCg00550 and AtCg00560 and AtCg00570 and AtCg00580 and AtCg00690 and AtCg00700.
- 2 H2O, water [chloroplast] + 4 H+, proton [chloroplast] + 4 Photon [chloroplast] + 2 Plastoquinone-9 [chloroplast] + 0.0101535 prot_G00236 [chloroplast] + 0.00851752 prot_G00247 [chloroplast] + 0.0043989 prot_G00294 [chloroplast] + 0.00585607 prot_G00357 [chloroplast] + 0.00411388 prot_G00602 [chloroplast] + 0.00354605 prot_G00645 [chloroplast] + 0.00334461 prot_G00899 [chloroplast] + 0.0105954 prot_G00948 [chloroplast] + 0.00721216 prot_G00996 [chloroplast] + 0.0266649 prot_G01623 [chloroplast] + 0.0118793 prot_G01662 [chloroplast] + 0.0033811 prot_G01701 [chloroplast] + 0.0170967 prot_G01712 [chloroplast] + 0.0144323 prot_P56761 [chloroplast] + 0.00342562 prot_P56779 [chloroplast] + 0.00150243 prot_P56781 [chloroplast] + 0.0025454 prot_P56782 [chloroplast] + 0.00239724 prot_P56790 [chloroplast] + 0.00163125 prot_P60129 [chloroplast] + 0.00139477 prot_P61839 [chloroplast] + 0.00161446 prot_P62095 [chloroplast] + 0.00152104 prot_P62100 [chloroplast] + 0.00138054 prot_P62109 [chloroplast] + 0.00172321 prot_P62113 [chloroplast] -> O2, oxygen [chloroplast] + 4 H+, proton [thylakoidLumen] + 2 Plastoquinol-9 [chloroplast]. photosystem II (EC 1.10.3.9), encoded by ATSah_0_CG10150 and ATSah_0_CG10560 and ATSah_0_CG10880 and ATSah_0_CG10890 and ATSah_0_1G15510 and ATSah_0_1G42560 and ATSah_0_1G60130 and ATSah_0_1G70900 and ATSah_0_2G15380 and ATSah_0_2G30860 and ATSah_0_3G30240 and ATSah_0_3G46130 and ATSah_0_4G29200 and AtCg00070 and AtCg00080 and AtCg00220 and AtCg00270 and AtCg00300 and AtCg00550 and AtCg00560 and AtCg00570 and AtCg00580 and AtCg00690 and AtCg00700.
- 2 H2O, water [chloroplast] + 4 H+, proton [chloroplast] + 4 Photon [chloroplast] + 2 Plastoquinone-9 [chloroplast] + 0.0101535 prot_G00236 [chloroplast] + 0.00851752 prot_G00247 [chloroplast] + 0.0043989 prot_G00294 [chloroplast] + 0.00585607 prot_G00357 [chloroplast] + 0.00411388 prot_G00602 [chloroplast] + 0.00354605 prot_G00645 [chloroplast] + 0.00334461 prot_G00899 [chloroplast] + 0.0105954 prot_G00948 [chloroplast] + 0.00721216 prot_G00996 [chloroplast] + 0.0033811 prot_G01701 [chloroplast] + 0.0118793 prot_G01704 [chloroplast] + 0.0170967 prot_G01712 [chloroplast] + 0.0266649 prot_G01737 [chloroplast] + 0.0144323 prot_P56761 [chloroplast] + 0.00342562 prot_P56779 [chloroplast] + 0.00150243 prot_P56781 [chloroplast] + 0.0025454 prot_P56782 [chloroplast] + 0.00239724 prot_P56790 [chloroplast] + 0.00163125 prot_P60129 [chloroplast] + 0.00139477 prot_P61839 [chloroplast] + 0.00161446 prot_P62095 [chloroplast] + 0.00152104 prot_P62100 [chloroplast] + 0.00138054 prot_P62109 [chloroplast] + 0.00172321 prot_P62113 [chloroplast] -> O2, oxygen [chloroplast] + 4 H+, proton [thylakoidLumen] + 2 Plastoquinol-9 [chloroplast]. photosystem II (EC 1.10.3.9), encoded by ATSah_0_CG10040 and ATSah_0_CG10660 and ATSah_0_CG10880 and ATSah_0_CG10890 and ATSah_0_1G15510 and ATSah_0_1G42560 and ATSah_0_1G60130 and ATSah_0_1G70900 and ATSah_0_2G15380 and ATSah_0_2G30860 and ATSah_0_3G30240 and ATSah_0_3G46130 and ATSah_0_4G29200 and AtCg00070 and AtCg00080 and AtCg00220 and AtCg00270 and AtCg00300 and AtCg00550 and AtCg00560 and AtCg00570 and AtCg00580 and AtCg00690 and AtCg00700.
- 2 H2O, water [chloroplast] + 4 H+, proton [chloroplast] + 4 Photon [chloroplast] + 2 Plastoquinone-9 [chloroplast] + 0.0101535 prot_G00236 [chloroplast] + 0.00851752 prot_G00247 [chloroplast] + 0.0043989 prot_G00294 [chloroplast] + 0.00585607 prot_G00357 [chloroplast] + 0.00411388 prot_G00602 [chloroplast] + 0.00354605 prot_G00645 [chloroplast] + 0.00334461 prot_G00899 [chloroplast] + 0.0105954 prot_G00948 [chloroplast] + 0.00721216 prot_G00996 [chloroplast] + 0.0266649 prot_G01623 [chloroplast] + 0.0170967 prot_G01637 [chloroplast] + 0.0033811 prot_G01701 [chloroplast] + 0.0118793 prot_G01704 [chloroplast] + 0.0144323 prot_P56761 [chloroplast] + 0.00342562 prot_P56779 [chloroplast] + 0.00150243 prot_P56781 [chloroplast] + 0.0025454 prot_P56782 [chloroplast] + 0.00239724 prot_P56790 [chloroplast] + 0.00163125 prot_P60129 [chloroplast] + 0.00139477 prot_P61839 [chloroplast] + 0.00161446 prot_P62095 [chloroplast] + 0.00152104 prot_P62100 [chloroplast] + 0.00138054 prot_P62109 [chloroplast] + 0.00172321 prot_P62113 [chloroplast] -> O2, oxygen [chloroplast] + 4 H+, proton [thylakoidLumen] + 2 Plastoquinol-9 [chloroplast]. photosystem II (EC 1.10.3.9), encoded by ATSah_0_CG10040 and ATSah_0_CG10560 and ATSah_0_CG10890 and ATSah_0_CG10980 and ATSah_0_1G15510 and ATSah_0_1G42560 and ATSah_0_1G60130 and ATSah_0_1G70900 and ATSah_0_2G15380 and ATSah_0_2G30860 and ATSah_0_3G30240 and ATSah_0_3G46130 and ATSah_0_4G29200 and AtCg00070 and AtCg00080 and AtCg00220 and AtCg00270 and AtCg00300 and AtCg00550 and AtCg00560 and AtCg00570 and AtCg00580 and AtCg00690 and AtCg00700.
- 2 H2O, water [chloroplast] + 4 H+, proton [chloroplast] + 4 Photon [chloroplast] + 2 Plastoquinone-9 [chloroplast] + 0.0101535 prot_G00236 [chloroplast] + 0.00851752 prot_G00247 [chloroplast] + 0.0043989 prot_G00294 [chloroplast] + 0.00585607 prot_G00357 [chloroplast] + 0.00411388 prot_G00602 [chloroplast] + 0.00354605 prot_G00645 [chloroplast] + 0.00334461 prot_G00899 [chloroplast] + 0.0105954 prot_G00948 [chloroplast] + 0.00721216 prot_G00996 [chloroplast] + 0.0033811 prot_G01591 [chloroplast] + 0.0266649 prot_G01623 [chloroplast] + 0.0118793 prot_G01704 [chloroplast] + 0.0170967 prot_G01712 [chloroplast] + 0.0144323 prot_P56761 [chloroplast] + 0.00342562 prot_P56779 [chloroplast] + 0.00150243 prot_P56781 [chloroplast] + 0.0025454 prot_P56782 [chloroplast] + 0.00239724 prot_P56790 [chloroplast] + 0.00163125 prot_P60129 [chloroplast] + 0.00139477 prot_P61839 [chloroplast] + 0.00161446 prot_P62095 [chloroplast] + 0.00152104 prot_P62100 [chloroplast] + 0.00138054 prot_P62109 [chloroplast] + 0.00172321 prot_P62113 [chloroplast] -> O2, oxygen [chloroplast] + 4 H+, proton [thylakoidLumen] + 2 Plastoquinol-9 [chloroplast]. photosystem II (EC 1.10.3.9), encoded by ATSah_0_CG10040 and ATSah_0_CG10560 and ATSah_0_CG10880 and ATSah_0_CG10990 and ATSah_0_1G15510 and ATSah_0_1G42560 and ATSah_0_1G60130 and ATSah_0_1G70900 and ATSah_0_2G15380 and ATSah_0_2G30860 and ATSah_0_3G30240 and ATSah_0_3G46130 and ATSah_0_4G29200 and AtCg00070 and AtCg00080 and AtCg00220 and AtCg00270 and AtCg00300 and AtCg00550 and AtCg00560 and AtCg00570 and AtCg00580 and AtCg00690 and AtCg00700.
- 2 H2O, water [chloroplast] + 4 H+, proton [chloroplast] + 4 Photon [chloroplast] + 2 Plastoquinone-9 [chloroplast] + 0.0101535 prot_G00236 [chloroplast] + 0.00851752 prot_G00247 [chloroplast] + 0.0043989 prot_G00294 [chloroplast] + 0.00585607 prot_G00357 [chloroplast] + 0.00411388 prot_G00602 [chloroplast] + 0.00354605 prot_G00645 [chloroplast] + 0.00334461 prot_G00899 [chloroplast] + 0.0105954 prot_G00948 [chloroplast] + 0.00721216 prot_G00996 [chloroplast] + 0.0033811 prot_G01591 [chloroplast] + 0.0170967 prot_G01606 [chloroplast] + 0.0118793 prot_G01662 [chloroplast] + 0.0266649 prot_G01748 [chloroplast] + 0.0144323 prot_P56761 [chloroplast] + 0.00342562 prot_P56779 [chloroplast] + 0.00150243 prot_P56781 [chloroplast] + 0.0025454 prot_P56782 [chloroplast] + 0.00239724 prot_P56790 [chloroplast] + 0.00163125 prot_P60129 [chloroplast] + 0.00139477 prot_P61839 [chloroplast] + 0.00161446 prot_P62095 [chloroplast] + 0.00152104 prot_P62100 [chloroplast] + 0.00138054 prot_P62109 [chloroplast] + 0.00172321 prot_P62113 [chloroplast] -> O2, oxygen [chloroplast] + 4 H+, proton [thylakoidLumen] + 2 Plastoquinol-9 [chloroplast]. photosystem II (EC 1.10.3.9), encoded by ATSah_0_CG10150 and ATSah_0_CG10210 and ATSah_0_CG10990 and ATSah_0_CG11090 and ATSah_0_1G15510 and ATSah_0_1G42560 and ATSah_0_1G60130 and ATSah_0_1G70900 and ATSah_0_2G15380 and ATSah_0_2G30860 and ATSah_0_3G30240 and ATSah_0_3G46130 and ATSah_0_4G29200 and AtCg00070 and AtCg00080 and AtCg00220 and AtCg00270 and AtCg00300 and AtCg00550 and AtCg00560 and AtCg00570 and AtCg00580 and AtCg00690 and AtCg00700.
- 2 H2O, water [chloroplast] + 4 H+, proton [chloroplast] + 4 Photon [chloroplast] + 2 Plastoquinone-9 [chloroplast] + 0.0101535 prot_G00236 [chloroplast] + 0.00851752 prot_G00247 [chloroplast] + 0.0043989 prot_G00294 [chloroplast] + 0.00585607 prot_G00357 [chloroplast] + 0.00411388 prot_G00602 [chloroplast] + 0.00354605 prot_G00645 [chloroplast] + 0.00334461 prot_G00899 [chloroplast] + 0.00721216 prot_G00996 [chloroplast] + 0.0106338 prot_G01424 [chloroplast] + 0.0266649 prot_G01579 [chloroplast] + 0.0033811 prot_G01591 [chloroplast] + 0.0170967 prot_G01637 [chloroplast] + 0.0118793 prot_G01693 [chloroplast] + 0.0144323 prot_P56761 [chloroplast] + 0.00342562 prot_P56779 [chloroplast] + 0.00150243 prot_P56781 [chloroplast] + 0.0025454 prot_P56782 [chloroplast] + 0.00239724 prot_P56790 [chloroplast] + 0.00163125 prot_P60129 [chloroplast] + 0.00139477 prot_P61839 [chloroplast] + 0.00161446 prot_P62095 [chloroplast] + 0.00152104 prot_P62100 [chloroplast] + 0.00138054 prot_P62109 [chloroplast] + 0.00172321 prot_P62113 [chloroplast] -> O2, oxygen [chloroplast] + 4 H+, proton [thylakoidLumen] + 2 Plastoquinol-9 [chloroplast]. photosystem II (EC 1.10.3.9), encoded by ATSah_0_CG10480 and ATSah_0_CG10980 and ATSah_0_CG10990 and ATSah_0_CG11420 and ATSah_0_1G15510 and ATSah_0_1G42560 and ATSah_0_1G60130 and ATSah_0_1G70900 and ATSah_0_2G15380 and ATSah_0_2G30860 and ATSah_0_3G30240 and ATSah_0_4G29200 and ATSah_0_5G64760 and AtCg00070 and AtCg00080 and AtCg00220 and AtCg00270 and AtCg00300 and AtCg00550 and AtCg00560 and AtCg00570 and AtCg00580 and AtCg00690 and AtCg00700.
- 2 H2O, water [chloroplast] + 4 H+, proton [chloroplast] + 4 Photon [chloroplast] + 2 Plastoquinone-9 [chloroplast] + 0.0101535 prot_G00236 [chloroplast] + 0.00851752 prot_G00247 [chloroplast] + 0.0043989 prot_G00294 [chloroplast] + 0.00585607 prot_G00357 [chloroplast] + 0.00411388 prot_G00602 [chloroplast] + 0.00354605 prot_G00645 [chloroplast] + 0.00334461 prot_G00899 [chloroplast] + 0.0105954 prot_G00948 [chloroplast] + 0.00721216 prot_G00996 [chloroplast] + 0.0170967 prot_G01637 [chloroplast] + 0.0118793 prot_G01662 [chloroplast] + 0.0033811 prot_G01673 [chloroplast] + 0.0266649 prot_G01748 [chloroplast] + 0.0144323 prot_P56761 [chloroplast] + 0.00342562 prot_P56779 [chloroplast] + 0.00150243 prot_P56781 [chloroplast] + 0.0025454 prot_P56782 [chloroplast] + 0.00239724 prot_P56790 [chloroplast] + 0.00163125 prot_P60129 [chloroplast] + 0.00139477 prot_P61839 [chloroplast] + 0.00161446 prot_P62095 [chloroplast] + 0.00152104 prot_P62100 [chloroplast] + 0.00138054 prot_P62109 [chloroplast] + 0.00172321 prot_P62113 [chloroplast] -> O2, oxygen [chloroplast] + 4 H+, proton [thylakoidLumen] + 2 Plastoquinol-9 [chloroplast]. photosystem II (EC 1.10.3.9), encoded by ATSah_0_CG10150 and ATSah_0_CG10210 and ATSah_0_CG10980 and ATSah_0_CG11100 and ATSah_0_1G15510 and ATSah_0_1G42560 and ATSah_0_1G60130 and ATSah_0_1G70900 and ATSah_0_2G15380 and ATSah_0_2G30860 and ATSah_0_3G30240 and ATSah_0_3G46130 and ATSah_0_4G29200 and AtCg00070 and AtCg00080 and AtCg00220 and AtCg00270 and AtCg00300 and AtCg00550 and AtCg00560 and AtCg00570 and AtCg00580 and AtCg00690 and AtCg00700.
- 2 H2O, water [chloroplast] + 4 H+, proton [chloroplast] + 4 Photon [chloroplast] + 2 Plastoquinone-9 [chloroplast] + 0.0101535 prot_G00236 [chloroplast] + 0.00851752 prot_G00247 [chloroplast] + 0.0043989 prot_G00294 [chloroplast] + 0.00585607 prot_G00357 [chloroplast] + 0.00411388 prot_G00602 [chloroplast] + 0.00354605 prot_G00645 [chloroplast] + 0.00334461 prot_G00899 [chloroplast] + 0.0105954 prot_G00948 [chloroplast] + 0.00721216 prot_G00996 [chloroplast] + 0.0170967 prot_G01606 [chloroplast] + 0.0033811 prot_G01673 [chloroplast] + 0.0118793 prot_G01704 [chloroplast] + 0.0266649 prot_G01748 [chloroplast] + 0.0144323 prot_P56761 [chloroplast] + 0.00342562 prot_P56779 [chloroplast] + 0.00150243 prot_P56781 [chloroplast] + 0.0025454 prot_P56782 [chloroplast] + 0.00239724 prot_P56790 [chloroplast] + 0.00163125 prot_P60129 [chloroplast] + 0.00139477 prot_P61839 [chloroplast] + 0.00161446 prot_P62095 [chloroplast] + 0.00152104 prot_P62100 [chloroplast] + 0.00138054 prot_P62109 [chloroplast] + 0.00172321 prot_P62113 [chloroplast] -> O2, oxygen [chloroplast] + 4 H+, proton [thylakoidLumen] + 2 Plastoquinol-9 [chloroplast]. photosystem II (EC 1.10.3.9), encoded by ATSah_0_CG10040 and ATSah_0_CG10210 and ATSah_0_CG11090 and ATSah_0_CG11100 and ATSah_0_1G15510 and ATSah_0_1G42560 and ATSah_0_1G60130 and ATSah_0_1G70900 and ATSah_0_2G15380 and ATSah_0_2G30860 and ATSah_0_3G30240 and ATSah_0_3G46130 and ATSah_0_4G29200 and AtCg00070 and AtCg00080 and AtCg00220 and AtCg00270 and AtCg00300 and AtCg00550 and AtCg00560 and AtCg00570 and AtCg00580 and AtCg00690 and AtCg00700.
- 2 H2O, water [chloroplast] + 4 H+, proton [chloroplast] + 4 Photon [chloroplast] + 2 Plastoquinone-9 [chloroplast] + 0.0101535 prot_G00236 [chloroplast] + 0.00851752 prot_G00247 [chloroplast] + 0.0043989 prot_G00294 [chloroplast] + 0.00585607 prot_G00357 [chloroplast] + 0.00411388 prot_G00602 [chloroplast] + 0.00354605 prot_G00645 [chloroplast] + 0.00334461 prot_G00899 [chloroplast] + 0.0105954 prot_G00948 [chloroplast] + 0.00721216 prot_G00996 [chloroplast] + 0.0033811 prot_G01701 [chloroplast] + 0.0118793 prot_G01704 [chloroplast] + 0.0170967 prot_G01712 [chloroplast] + 0.0266649 prot_G01722 [chloroplast] + 0.0144323 prot_P56761 [chloroplast] + 0.00342562 prot_P56779 [chloroplast] + 0.00150243 prot_P56781 [chloroplast] + 0.0025454 prot_P56782 [chloroplast] + 0.00239724 prot_P56790 [chloroplast] + 0.00163125 prot_P60129 [chloroplast] + 0.00139477 prot_P61839 [chloroplast] + 0.00161446 prot_P62095 [chloroplast] + 0.00152104 prot_P62100 [chloroplast] + 0.00138054 prot_P62109 [chloroplast] + 0.00172321 prot_P62113 [chloroplast] -> O2, oxygen [chloroplast] + 4 H+, proton [thylakoidLumen] + 2 Plastoquinol-9 [chloroplast]. photosystem II (EC 1.10.3.9), encoded by ATSah_0_CG10040 and ATSah_0_CG10620 and ATSah_0_CG10880 and ATSah_0_CG10890 and ATSah_0_1G15510 and ATSah_0_1G42560 and ATSah_0_1G60130 and ATSah_0_1G70900 and ATSah_0_2G15380 and ATSah_0_2G30860 and ATSah_0_3G30240 and ATSah_0_3G46130 and ATSah_0_4G29200 and AtCg00070 and AtCg00080 and AtCg00220 and AtCg00270 and AtCg00300 and AtCg00550 and AtCg00560 and AtCg00570 and AtCg00580 and AtCg00690 and AtCg00700.
- 2 H2O, water [chloroplast] + 4 H+, proton [chloroplast] + 4 Photon [chloroplast] + 2 Plastoquinone-9 [chloroplast] + 0.0101535 prot_G00236 [chloroplast] + 0.00851752 prot_G00247 [chloroplast] + 0.0043989 prot_G00294 [chloroplast] + 0.00585607 prot_G00357 [chloroplast] + 0.00411388 prot_G00602 [chloroplast] + 0.00354605 prot_G00645 [chloroplast] + 0.00334461 prot_G00899 [chloroplast] + 0.0105954 prot_G00948 [chloroplast] + 0.00721216 prot_G00996 [chloroplast] + 0.0170967 prot_G01637 [chloroplast] + 0.0115563 prot_G01681 [chloroplast] + 0.0033811 prot_G01701 [chloroplast] + 0.0266649 prot_G01748 [chloroplast] + 0.0144323 prot_P56761 [chloroplast] + 0.00342562 prot_P56779 [chloroplast] + 0.00150243 prot_P56781 [chloroplast] + 0.0025454 prot_P56782 [chloroplast] + 0.00239724 prot_P56790 [chloroplast] + 0.00163125 prot_P60129 [chloroplast] + 0.00139477 prot_P61839 [chloroplast] + 0.00161446 prot_P62095 [chloroplast] + 0.00152104 prot_P62100 [chloroplast] + 0.00138054 prot_P62109 [chloroplast] + 0.00172321 prot_P62113 [chloroplast] -> O2, oxygen [chloroplast] + 4 H+, proton [thylakoidLumen] + 2 Plastoquinol-9 [chloroplast]. photosystem II (EC 1.10.3.9), encoded by ATSah_0_CG10210 and ATSah_0_CG10340 and ATSah_0_CG10890 and ATSah_0_CG10980 and ATSah_0_1G15510 and ATSah_0_1G42560 and ATSah_0_1G60130 and ATSah_0_1G70900 and ATSah_0_2G15380 and ATSah_0_2G30860 and ATSah_0_3G30240 and ATSah_0_3G46130 and ATSah_0_4G29200 and AtCg00070 and AtCg00080 and AtCg00220 and AtCg00270 and AtCg00300 and AtCg00550 and AtCg00560 and AtCg00570 and AtCg00580 and AtCg00690 and AtCg00700.